modelTryMod (ZenglerLab/Thauera): Lipopolysaccharide Biosynthesis / Recycling
Organism: an organism or community that the file does not name
34 reactions and 36 genes.

1. D-glycero-D-manno-heptose 1,7-bisphosphate phosphatase (GMHEPPA)
   H2O + D-Glycero-D-manno-heptose 1,7-bisphosphate → Phosphate + D-Glycero-D-manno-heptose 1-phosphate  (cytosol)
   Genes: TMZ1T_RS04260

2. Sedoheptulose 7-phosphate isomerase (S7PI), EC 5.3.1.28
   Sedoheptulose 7-phosphate → D-Glycero-D-manno-heptose 7-phosphate  (cytosol)
   Genes: TMZ1T_RS16640

3. 3-deoxy -D-manno-octulosonic -acid 8-phosphate synthase (KDOPS), EC 2.5.1.55
   Phosphoenolpyruvate + H2O + D-Arabinose 5-phosphate → Phosphate + 3-Deoxy-D-manno-octulosonate 8-phosphate  (cytosol)
   Genes: TMZ1T_RS08215

4. 3-deoxy-manno-octulosonate-8-phosphatase (KDOPP), EC 3.1.3.45
   H2O + 3-Deoxy-D-manno-octulosonate 8-phosphate → Phosphate + 3-Deoxy-D-manno-2-octulosonate  (cytosol)
   Genes: b3198

5. 3-deoxy-manno-octulosonate cytidylyltransferase (KDOCT2), EC 2.7.7.38
   CTP + 3-Deoxy-D-manno-2-octulosonate → Diphosphate + CMP-3-deoxy-D-manno-octulosonate  (cytosol)
   Genes: TMZ1T_RS15465

6. 3-deoxy-D-manno-octulosonic acid transferase (MOAT), EC 2.4.99.12
   CMP-3-deoxy-D-manno-octulosonate + 2,3,2'3'-Tetrakis(beta-hydroxymyristoyl)-D-glucosaminyl-1,6-beta-D-glucosamine 1,4'-bisphosphate → H+ + CMP + KDO-lipid IV(A)  (cytosol)
   Genes: TMZ1T_RS16715

7. 3-deoxy-D-manno-octulosonic acid transferase (MOAT2), EC 2.4.99.13
   CMP-3-deoxy-D-manno-octulosonate + KDO-lipid IV(A) → H+ + CMP + KDO(2)-lipid IV(A)  (cytosol)
   Genes: TMZ1T_RS16715

8. Endotoxin Synthesis (lauroyl transferase) (EDTXS1), EC 2.3.1.241
   Dodecanoyl-ACP (n-C12:0ACP) + KDO(2)-lipid IV(A) → KDO(2)-lipid IV(A) with laurate + Acyl carrier protein  (cytosol)
   Genes: TMZ1T_RS18600

9. UDP-N-acetylglucosamine acyltransferase (UAGAAT), EC 2.3.1.129
   UDP-N-acetyl-D-glucosamine + (R)-3-Hydroxytetradecanoyl-[acyl-carrier protein] ⇌ UDP-3-O-(3-hydroxytetradecanoyl)-N-acetylglucosamine + Acyl carrier protein  (cytosol)
   Genes: TMZ1T_RS10710

10. UDP-3-O-acetylglucosamine deacetylase (UHGADA), EC 3.5.1.108
   UDP-3-O-(3-hydroxytetradecanoyl)-N-acetylglucosamine + H2O → Acetate + UDP-3-O-(3-hydroxytetradecanoyl)-D-glucosamine  (cytosol)
   Genes: TMZ1T_RS16540

11. UDP-3-O-(3-hydroxymyristoyl)glucosamine acyltransferase (U23GAAT), EC 2.3.1.191
   UDP-3-O-(3-hydroxytetradecanoyl)-D-glucosamine + (R)-3-Hydroxytetradecanoyl-[acyl-carrier protein] → H+ + UDP-2,3-bis(3-hydroxytetradecanoyl)glucosamine + Acyl carrier protein  (cytosol)
   Genes: TMZ1T_RS10720

12. UDP-sugar hydrolase (USHD), EC 3.6.1.54
   UDP-2,3-bis(3-hydroxytetradecanoyl)glucosamine + H2O → 2 H+ + UMP + 2,3-Bis(3-hydroxytetradecanoyl)-beta-D-glucosaminyl 1-phosphate  (cytosol)
   Genes: TMZ1T_RS14580

13. Lipid A disaccaride synthase (LPADSS), EC 2.4.1.182
   UDP-2,3-bis(3-hydroxytetradecanoyl)glucosamine + 2,3-Bis(3-hydroxytetradecanoyl)-beta-D-glucosaminyl 1-phosphate → H+ + Lipid A Disaccharide + UDP  (cytosol)
   Genes: TMZ1T_RS10705

14. Tetraacyldisaccharide 4'kinase (TDSK), EC 2.7.1.130
   ATP + Lipid A Disaccharide → H+ + ADP + 2,3,2'3'-Tetrakis(beta-hydroxymyristoyl)-D-glucosaminyl-1,6-beta-D-glucosamine 1,4'-bisphosphate  (cytosol)
   Genes: TMZ1T_RS15475

15. Endotoxin Synthesis (myristoyl transferase) (EDTXS2), EC 2.3.1.243
   KDO(2)-lipid IV(A) with laurate + Myristoyl-ACP (n-C14:0ACP) → KDO(2)-lipid (A) + Acyl carrier protein  (cytosol)
   Genes: TMZ1T_RS18600

16. Endotoxin Synthesis (palmitoleoyl ACP) (EDTXS3)
   Cis-hexadec-9-enoyl-[acyl-carrier protein] (n-C16:1) + KDO(2)-lipid IV(A) → KDO(2)-lipid IV(A) with palmitoleoyl + Acyl carrier protein  (cytosol)
   Genes: TMZ1T_RS18600

17. Endotoxin Synthesis (myristoyl transferase) (EDTXS4)
   KDO(2)-lipid IV(A) with palmitoleoyl + Myristoyl-ACP (n-C14:0ACP) → Cold adapted KDO(2)-lipid (A) + Acyl carrier protein  (cytosol)
   Genes: TMZ1T_RS18600

18. Lipid (cold) A transport via ABC system (periplasm) (LIPACabcpp)
   ATP [cytosol] + H2O [cytosol] + Cold adapted KDO(2)-lipid (A) [cytosol] → H+ [cytosol] + ADP [cytosol] + Cold adapted KDO(2)-lipid (A) [periplasm] + Phosphate [cytosol]
   Genes: (TMZ1T_RS02040) or (TMZ1T_RS02735) or (TMZ1T_RS03020) or (TMZ1T_RS03685) or (TMZ1T_RS03915) or (TMZ1T_RS04410) or (TMZ1T_RS07120) or (TMZ1T_RS09675)

19. Cold lipid A transport via ABC system (periplasm to extracellular) (CLIPAabctex)
   Cold adapted KDO(2)-lipid (A) [periplasm] + ATP [cytosol] + H2O [cytosol] → H+ [cytosol] + ADP [cytosol] + Phosphate [cytosol] + Cold adapted KDO(2)-lipid (A) [extracellular space]
   Genes: (TMZ1T_RS01950) or (TMZ1T_RS02040) or (TMZ1T_RS02605) or (TMZ1T_RS02735) or (TMZ1T_RS02740) or (TMZ1T_RS02905) or (TMZ1T_RS02910)

20. Rhamanosyl-N-acetylglucosamyl-undecaprenyl diphosphate O-acetyltransferase (LPS O16 antigen biosynthesis) (O16AT)
   Acetyl-CoA + Rhamanosyl-N-acetylglucosamyl-undecaprenyl diphosphate → CoA + O-acetyl-rhamanosyl-N-acetylglucosamyl-undecaprenyl diphosphate  (cytosol)
   Genes: TMZ1T_RS20700

21. Core oligosaccharide lipid A transport via ABC system (periplasm) (COLIPAabcpp)
   ATP [cytosol] + H2O [cytosol] + Core oligosaccharide lipid A [cytosol] → H+ [cytosol] + ADP [cytosol] + Phosphate [cytosol] + Core oligosaccharide lipid A [periplasm]
   Genes: (TMZ1T_RS02040) or (TMZ1T_RS02735) or (TMZ1T_RS03020) or (TMZ1T_RS03685) or (TMZ1T_RS03915) or (TMZ1T_RS04410) or (TMZ1T_RS07120) or (TMZ1T_RS09675) or (TMZ1T_RS11345)

22. Core oligosaccharide lipid A transport via ABC system (periplasm to extracellular) (COLIPAabctex)
   ATP [cytosol] + Core oligosaccharide lipid A [periplasm] + H2O [cytosol] → H+ [cytosol] + ADP [cytosol] + Phosphate [cytosol] + Core oligosaccharide lipid A [extracellular space]
   Genes: (TMZ1T_RS01950) or (TMZ1T_RS02040) or (TMZ1T_RS02605) or (TMZ1T_RS02735) or (TMZ1T_RS02740) or (TMZ1T_RS02905) or (TMZ1T_RS02910)

23. Lipid A transport via ABC system (periplasm to extracellular) (LIPAabctex)
   KDO(2)-lipid (A) [periplasm] + ATP [cytosol] + H2O [cytosol] → H+ [cytosol] + ADP [cytosol] + Phosphate [cytosol] + KDO(2)-lipid (A) [extracellular space]
   Genes: (TMZ1T_RS01950) or (TMZ1T_RS02040) or (TMZ1T_RS02605) or (TMZ1T_RS02735) or (TMZ1T_RS02740) or (TMZ1T_RS02905) or (TMZ1T_RS02910) or (TMZ1T_RS03020)

24. O16 antigen (x4) core oligosaccharide lipid A transport via ABC system (periplasm to extracellular) (O16A4COLIPAabctex)
   ATP [cytosol] + H2O [cytosol] + (O16 antigen)x4 core oligosaccharide lipid A [periplasm] → H+ [cytosol] + (O16 antigen)x4 core oligosaccharide lipid A [extracellular space] + ADP [cytosol] + Phosphate [cytosol]
   Genes: (TMZ1T_RS01950) or (TMZ1T_RS02040) or (TMZ1T_RS02605) or (TMZ1T_RS02735) or (TMZ1T_RS02740) or (TMZ1T_RS02905) or (TMZ1T_RS02910)

25. Phosphoethanolamine lipid A transport via ABC system (periplasm to extracellular) (ENLIPAabctex)
   ATP [cytosol] + Phosphoethanolamine KDO(2)-lipid (A) [periplasm] + H2O [cytosol] → H+ [cytosol] + ADP [cytosol] + Phosphate [cytosol] + Phosphoethanolamine KDO(2)-lipid (A) [extracellular space]
   Genes: (TMZ1T_RS01950) or (TMZ1T_RS02040) or (TMZ1T_RS02605) or (TMZ1T_RS02735) or (TMZ1T_RS02740) or (TMZ1T_RS02905) or (TMZ1T_RS02910)

26. KDO(2)-lipid IV A transport via ABC system (periplasm to extracellular) (K2L4Aabctex)
   ATP [cytosol] + KDO(2)-lipid IV(A) [periplasm] + H2O [cytosol] → H+ [cytosol] + ADP [cytosol] + Phosphate [cytosol] + KDO(2)-lipid IV(A) [extracellular space]
   Genes: (TMZ1T_RS01950) or (TMZ1T_RS02040) or (TMZ1T_RS02605) or (TMZ1T_RS02735) or (TMZ1T_RS02740) or (TMZ1T_RS02905) or (TMZ1T_RS02910)

27. Arabinose modified core oligosaccharide lipid A transport via ABC system (periplasm to extracellular) (ACOLIPAabctex)
   ATP [cytosol] + 4-Amino-4-deoxy-L-arabinose modified core oligosaccharide lipid A [periplasm] + H2O [cytosol] → H+ [cytosol] + ADP [cytosol] + Phosphate [cytosol] + 4-Amino-4-deoxy-L-arabinose modified core oligosaccharide lipid A [extracellular space]
   Genes: (TMZ1T_RS01950) or (TMZ1T_RS02040) or (TMZ1T_RS02605) or (TMZ1T_RS02735) or (TMZ1T_RS02740) or (TMZ1T_RS02905) or (TMZ1T_RS02910)

28. Enterobacterial common antigen (x4) core oligosaccharide lipid A transport via ABC system (periplasm to extracellular) (ECA4COLIPAabctex)
   ATP [cytosol] + (enterobacterial common antigen)x4 core oligosaccharide lipid A [periplasm] + H2O [cytosol] → H+ [cytosol] + ADP [cytosol] + Phosphate [cytosol] + (enterobacterial common antigen)x4 core oligosaccharide lipid A [extracellular space]
   Genes: (TMZ1T_RS01950) or (TMZ1T_RS02040) or (TMZ1T_RS02605) or (TMZ1T_RS02735) or (TMZ1T_RS02740) or (TMZ1T_RS02905) or (TMZ1T_RS02910)

29. Core oligosaccharide lipid A diphosphate transport via ABC system (periplasm to extracellular) (COLIPAPabctex)
   Core oligosaccharide lipid A diphosphate [periplasm] + ATP [cytosol] + H2O [cytosol] → H+ [cytosol] + ADP [cytosol] + Phosphate [cytosol] + Core oligosaccharide lipid A diphosphate [extracellular space]
   Genes: (TMZ1T_RS01950) or (TMZ1T_RS02040) or (TMZ1T_RS02605) or (TMZ1T_RS02735) or (TMZ1T_RS02740) or (TMZ1T_RS02905) or (TMZ1T_RS02910)

30. UDP-galacturonate 4-epimerase (GLA)
   NAD+ + UDPgalacturonate ⇌ 2 H+ + NADH + UDP-D-glucuronate  (cytosol)
   Genes: (TMZ1T_RS16710) or (TMZ1T_RS18390)

31. UDP-glucuronate C-4'' decarboxylase (UDPGDC), EC 1.1.1.305
   NAD+ + UDP-D-glucuronate → UDP-4-keto-pyranose + NADH + CO2  (cytosol)
   Genes: TMZ1T_RS00425

32. UDP-4''-ketopentose:UDP-4-amino-4-deoxy-L-arabinose aminotransferase (UDPKAAT), EC 2.6.1.87
   L-Glutamate + UDP-4-keto-pyranose ⇌ 2-Oxoglutarate + Uridine 5''-diphospho-{beta}-4-deoxy-4-amino-L-arabinose  (cytosol)
   Genes: (TMZ1T_RS05510) or (TMZ1T_RS13705) or (TMZ1T_RS15680)

33. UDP-L-Ara4N formyltransferase (ULA4NFT), EC 2.1.2.13
   10-Formyltetrahydrofolate + Uridine 5''-diphospho-{beta}-4-deoxy-4-amino-L-arabinose → H+ + 5,6,7,8-Tetrahydrofolate + Uridine 5''-diphospho-{beta}-4-deoxy-4-formamido-L-arabinose  (cytosol)
   Genes: TMZ1T_RS00425

34. Undecaprenyl phosphate-L-Ara4FN transferase (UPLA4FNT)
   Uridine 5''-diphospho-{beta}-4-deoxy-4-formamido-L-arabinose + Undecaprenyl phosphate → Undecaprenyl phosphate-4-amino-4-formyl-L-arabinose + UDP  (cytosol)
   Genes: (TMZ1T_RS15695) or (TMZ1T_RS17605)